# Naphthalene degradation - Bifidobacterium adolescentis BBMN23
KEGG pathway bado00626
Organism: Bifidobacterium adolescentis BBMN23 (Prokaryotes > Bacteria > Actinomycetota > Bifidobacterium)
Genes are placed on KEGG's reference pathway by orthology. The organism may not use every step.
Only part of this genome's gene assignments is listed here.
Class: Metabolism > Xenobiotics biodegradation and metabolism

Reactions
1-Hydroxymethylnaphthalene => 1-Naphthaldehyde. 1-Hydroxymethylnaphthalene + NAD+ <=> 1-Naphthaldehyde + NADH + H+ (R06917, EC 1.1.1.1). Catalysed by acetaldehyde dehydrogenase / alcohol dehydrogenase: BBMN23_0348.
(2-Naphthyl)methanol => 2-Naphthaldehyde. (2-Naphthyl)methanol + NAD+ <=> 2-Naphthaldehyde + NADH + H+ (R06927, EC 1.1.1.1). Catalysed by acetaldehyde dehydrogenase / alcohol dehydrogenase: BBMN23_0348.
